One subsystem of 1386087.3 (emmamglass/PATHGENN), a genome-scale metabolic model of Neisseria meningitidis LNP21362: 23 reactions and 26 genes.
The model file names no subsystems; reactions are grouped by the subsystem or pathway that their identifiers have in BiGG, VMH, KEGG or MetaCyc, so a group may be only a fragment of its pathway.
Identifiers like ret:RHE_PC00188 are KEGG genes, often of other species, which seem to stand in for this genome's matching genes.

reaction | equation | compartment | EC | gene rule | PMID
Urea-1-carboxylate amidohydrolase | Allophanate + H2O + 3 H+ => 2 CO2 + 2 NH3 | cytosol | 3.5.1.54 | ret:RHE_PC00188 or ndp:E2C04_14660 or acb:A1S_1269 | -
L-erythro-4-Hydroxyglutamate:2-oxoglutarate aminotransferase | (2S,4R)-2-amino-4-hydroxypentanedioate + 2-Oxoglutarate <=> (2R)-2-hydroxy-4-oxopentanedioate + L-Glutamate | cytosol | 2.6.1.1, 2.6.1.23 | pmut:DPM13_18890 or nme:NMB0540 | -
2-N-acetyl-L-ornithine:2-oxoglutarate 5-aminotransferase | N-Acetylornithine + 2-Oxoglutarate <=> L-Glutamate + 2-Acetamido-5-oxopentanoate | cytosol | 2.6.1.11 | nme:NMB1371 | -
L-Glutamate 5-semialdehyde:NAD+ oxidoreductase | H2O + NAD + L-Glutamate5-semialdehyde <=> NADH + L-Glutamate + 2 H+ | cytosol | 1.2.1.88, 1.5.1.12 | nme:NMB0401 | -
Amino-Acid N-Acetyltransferase | Acetyl-CoA + L-Glutamate => CoA + H+ + N-Acetyl-L-glutamate | cytosol | 2.3.1.1 | pmx:PERMA_1160 or nme:NMB1876 or nmh:NMBH4476_1942 | -
ACETYLGLUTKIN-RXN | N-Acetyl-L-glutamate + ATP <=> n-acetylglutamyl-phosphate + ADP | cytosol | 2.7.2.8 | nme:NMB1074 | -
N-Acetyl-G-Glutamyl-Phosphate Reductase, Irreversible, Mitochondrial | NADPH + H+ + n-acetylglutamyl-phosphate <=> 2-Acetamido-5-oxopentanoate + NADP + Phosphate | cytosol | 1.2.1.38 | nme:NMB1787 | -
2-N-acetyl-L-ornithine:L-glutamate N-acetyltransferase | L-Glutamate + N-Acetylornithine <=> Ornithine + N-Acetyl-L-glutamate | cytosol | 2.3.1.35 | nmh:NMBH4476_1942 | -
L-Ornithine Ammonia-Lyase (Cyclizing; L-Proline-Forming) | Ornithine => L-Proline + NH3 | cytosol | 4.3.1.12 | lib:E4T55_13080 | -
1-pyrroline-5-carboxylate reductase | L-Proline + NADP <=> 1-Pyrroline-5-carboxylate + NADPH + 2 H+ | cytosol | 1.5.1.2 | aka:TKWG_11425 or nme:NMB0055 | -
1-pyrroline-5-carboxylate reductase | NAD + L-Proline <=> NADH + 2 H+ + 1-Pyrroline-5-carboxylate | cytosol | 1.5.1.2 | aka:TKWG_11425 or nme:NMB0055 | -
Carbamoyl-phosphate:L-ornithine carbamoyltransferase | Ornithine + Carbamoylphosphate => Phosphate + H+ + Citrulline | cytosol | 2.1.3.3 | nme:NMB1573 | -
ATP-L-glutamate 5-phosphotransferase | ATP + L-Glutamate <=> ADP + L-Glutamyl 5-phosphate | cytosol | 2.7.2.11 | nme:NMB1069 | -
Glutamate-5-Semialdehyde Dehydrogenase, Glyoxysome | L-Glutamyl 5-phosphate + NADPH + H+ => L-Glutamate5-semialdehyde + NADP + Phosphate | cytosol | 1.2.1.41 | mboi:DQF64_00645 or nme:NMB1068 | -
rxn05124 | gamma-L-Glutamylputrescine + H2O + O2 => gamma-glutamyl-gamma-butyraldehyde + NH3 + H2O2 | cytosol | 1.4.3.-, 1.4.3.M3 | nme:NMB0614 | -
HPROa | trans-4-Hydroxy-L-proline + NAD <=> 3-Hydroxy-L-1-pyrroline-5-carboxylate + NADH + 2 H+ | cytosol | 1.5.1.2 | aka:TKWG_11425 or nme:NMB0055 | -
L-hydroxyproline dehydrogenase (NADP) | NADP + trans-4-Hydroxy-L-proline <=> NADPH + 2 H+ + 3-Hydroxy-L-1-pyrroline-5-carboxylate | cytosol | 1.5.1.2 | aka:TKWG_11425 or nme:NMB0055 | -
L-erythro-4-Hydroxyglutamate:NAD+ oxidoreductase | 4-Hydroxy-L-glutamate + NADH + 2 H+ <=> L-4-Hydroxyglutamatesemialdehyde + H2O + NAD | cytosol | 1.5.1.12, 1.5.99.8 | nme:NMB0401 | -
4-Guanidinobutanamide amidohydrolase | 4-Guanidinobutanamide + H2O => 4-Guanidinobutanoate + NH3 | cytosol | 3.5.1.4 | vei:Veis_0353 or lagg:B0E33_10030 | -
N-Acetylputrescine:oxygen | N-Acetylputrescine + H2O + O2 => N4-Acetylaminobutanal + NH3 + H2O2 | cytosol | 1.4.3.4 | bgz:XH91_30775 | -
ARGDC | L-Arginine + H+ <=> Agmatine + CO2 | cytosol | 4.1.1.19 | nme:NMB0468 | -
Agmatinase | H2O + Agmatine => Urea + Putrescine | cytosol | 3.5.3.11 | nme:NMB0469 | -
Creatinine iminohydrolase | Creatinine + H2O + H+ <=> N-Methylhydantoin + NH3 | cytosol | 3.5.4.1, 3.5.4.21 | nma:NMA1129 | -

Genes: mboi:DQF64_00645, nme:NMB1068, ret:RHE_PC00188, ndp:E2C04_14660, acb:A1S_1269, nme:NMB1074, nme:NMB1787, pmut:DPM13_18890, nme:NMB0540, nme:NMB0614, nme:NMB1371, aka:TKWG_11425, nme:NMB0055, nme:NMB0401, pmx:PERMA_1160, nme:NMB1876, nmh:NMBH4476_1942, vei:Veis_0353, lagg:B0E33_10030, bgz:XH91_30775, nme:NMB1069, lib:E4T55_13080, nme:NMB0468, nma:NMA1129, nme:NMB0469, nme:NMB1573

Subsystem: Arginine and proline metabolism